GintestinalisAssemblageADH (maureencarey/paradigm): Transport, Inner Membrane
Organism: an organism or community that the file does not name
48 reactions and 12 genes.
The model file names no subsystems; reactions are grouped by the subsystem or pathway that their identifiers have in BiGG, VMH, KEGG or MetaCyc, so a group may be only a fragment of its pathway.

1. Phosphatidylglycerol transport via ABC system (n-C16:1, periplasm) (PG161abcppc)
   ATP [cytoplasm] + H2O [cytoplasm] + Phosphatidylglycerol (dihexadec-9-enoyl, n-C16:1) [cytoplasm] -> ADP [cytoplasm] + H+ [cytoplasm] + Phosphatidylglycerol (dihexadec-9-enoyl, n-C16:1) [periplasm] + Phosphate [cytoplasm]
   Genes: DHA2_115052-t26_1-p1 or DHA2_150268-t26_1-p1 or DHA2_152854-t26_1-p1 or DHA2_17132-t26_1-p1

2. Phosphatidylglycerophosphate transport via ABC system (n-C16:0, periplasm) (PGP160abcppc)
   ATP [cytoplasm] + H2O [cytoplasm] + Phosphatidylglycerophosphate (dihexadecanoyl, n-C16:0) [cytoplasm] -> ADP [cytoplasm] + H+ [cytoplasm] + Phosphatidylglycerophosphate (dihexadecanoyl, n-C16:0) [periplasm] + Phosphate [cytoplasm]
   Genes: DHA2_115052-t26_1-p1 or DHA2_150268-t26_1-p1 or DHA2_152854-t26_1-p1 or DHA2_17132-t26_1-p1

3. Phosphatidylglycerophosphate transport via ABC system (n-C18:1, periplasm) (PGP181abcppc)
   ATP [cytoplasm] + H2O [cytoplasm] + Phosphatidylglycerophosphate (dioctadec-11-enoyl, n-C18:1) [cytoplasm] -> ADP [cytoplasm] + H+ [cytoplasm] + Phosphatidylglycerophosphate (dioctadec-11-enoyl, n-C18:1) [periplasm] + Phosphate [cytoplasm]
   Genes: DHA2_115052-t26_1-p1 or DHA2_150268-t26_1-p1 or DHA2_152854-t26_1-p1 or DHA2_17132-t26_1-p1

4. Phosphatidylserine transport via ABC system (n-C12:0, periplasm) (PS120abcppc)
   ATP [cytoplasm] + H2O [cytoplasm] + Phosphatidylserine (didodecanoyl, n-C12:0) [cytoplasm] -> ADP [cytoplasm] + H+ [cytoplasm] + Phosphate [cytoplasm] + Phosphatidylserine (didodecanoyl, n-C12:0) [periplasm]
   Genes: DHA2_17132-t26_1-p1

5. Phosphatidylserine transport via ABC system (n-C16:0, periplasm) (PS160abcppc)
   ATP [cytoplasm] + H2O [cytoplasm] + Phosphatidylserine (dihexadecanoyl, n-C16:0) [cytoplasm] -> ADP [cytoplasm] + H+ [cytoplasm] + Phosphate [cytoplasm] + Phosphatidylserine (dihexadecanoyl, n-C16:0) [periplasm]
   Genes: DHA2_17132-t26_1-p1

6. 2-O-alpha-mannosyl-D-glycerate transport via PEP:Pyr PTS (periplasm) (MANGLYCptsppc)
   2(alpha-D-Mannosyl)-D-glycerate [extracellular] + Phosphoenolpyruvate [cytoplasm] -> 2(alpha-D-Mannosyl-6-phosphate)-D-glycerate [cytoplasm] + Pyruvate [cytoplasm]
   Genes: DHA2_9909-t26_1-p1

7. Enterochelin transport2 via ABC system periplasm (FEENTER2tppc)
   ATP [cytoplasm] + Enterochelin [cytoplasm] + H2O [cytoplasm] -> ADP [cytoplasm] + Enterochelin [extracellular] + H+ [cytoplasm] + Phosphate [cytoplasm]
   Genes: DHA2_28379-t26_1-p1

8. Phosphatidylserine transport via ABC system (n-C14:1, periplasm) (PS141abcppc)
   ATP [cytoplasm] + H2O [cytoplasm] + Phosphatidylserine (ditetradec-7-enoyl, n-C14:1) [cytoplasm] -> ADP [cytoplasm] + H+ [cytoplasm] + Phosphate [cytoplasm] + Phosphatidylserine (ditetradec-7-enoyl, n-C14:1) [periplasm]
   Genes: DHA2_17132-t26_1-p1

9. Phosphatidylserine transport via ABC system (n-C16:1, periplasm) (PS161abcppc)
   ATP [cytoplasm] + H2O [cytoplasm] + Phosphatidylserine (dihexadec-9-enoyl, n-C16:1) [cytoplasm] -> ADP [cytoplasm] + H+ [cytoplasm] + Phosphate [cytoplasm] + Phosphatidylserine (dihexadec-9-enoyl, n-C16:1) [periplasm]
   Genes: DHA2_17132-t26_1-p1

10. N-acetylmuramate transport via PEP:Pyr PTS (periplasm) (ACMUMptsppc)
   N-Acetylmuramate [extracellular] + Phosphoenolpyruvate [cytoplasm] -> N-acetylmuramate 6-phosphate [cytoplasm] + Pyruvate [cytoplasm]
   Genes: DHA2_9909-t26_1-p1

11. Phosphatidate transport via ABC system (n-C12:0, periplasm) (PA120abcppc)
   ATP [cytoplasm] + H2O [cytoplasm] + 1,2-didodecanoyl-sn-glycerol 3-phosphate [cytoplasm] -> ADP [cytoplasm] + H+ [cytoplasm] + 1,2-didodecanoyl-sn-glycerol 3-phosphate [periplasm] + Phosphate [cytoplasm]
   Genes: DHA2_115052-t26_1-p1 or DHA2_150268-t26_1-p1 or DHA2_152854-t26_1-p1 or DHA2_17132-t26_1-p1

12. Butanesulfonate transport via ABC system (periplasm) (BUTSO3abcppc)
   ATP [cytoplasm] + Butanesulfonate [extracellular] + H2O [cytoplasm] -> ADP [cytoplasm] + Butanesulfonate [cytoplasm] + H+ [cytoplasm] + Phosphate [cytoplasm]
   Genes: DHA2_42048-t26_1-p1

13. Phosphatidate transport via ABC system (n-C18:0, periplasm) (PA180abcppc)
   ATP [cytoplasm] + H2O [cytoplasm] + 1,2-dioctadecanoyl-sn-glycerol 3-phosphate [cytoplasm] -> ADP [cytoplasm] + H+ [cytoplasm] + 1,2-dioctadecanoyl-sn-glycerol 3-phosphate [periplasm] + Phosphate [cytoplasm]
   Genes: DHA2_115052-t26_1-p1 or DHA2_150268-t26_1-p1 or DHA2_152854-t26_1-p1 or DHA2_17132-t26_1-p1

14. Phosphatidate transport via ABC system (n-C18:1, periplasm) (PA181abcppc)
   ATP [cytoplasm] + H2O [cytoplasm] + 1,2-dioctadec-11-enoyl-sn-glycerol 3-phosphate [cytoplasm] -> ADP [cytoplasm] + H+ [cytoplasm] + 1,2-dioctadec-11-enoyl-sn-glycerol 3-phosphate [periplasm] + Phosphate [cytoplasm]
   Genes: DHA2_115052-t26_1-p1 or DHA2_150268-t26_1-p1 or DHA2_152854-t26_1-p1 or DHA2_17132-t26_1-p1

15. Phosphatidylethanolamine transport via ABC system (n-C14:1, periplasm) (PE141abcppc)
   ATP [cytoplasm] + H2O [cytoplasm] + Phosphatidylethanolamine (ditetradec-7-enoyl, n-C14:1) [cytoplasm] -> ADP [cytoplasm] + H+ [cytoplasm] + Phosphatidylethanolamine (ditetradec-7-enoyl, n-C14:1) [periplasm] + Phosphate [cytoplasm]
   Genes: DHA2_115052-t26_1-p1 or DHA2_150268-t26_1-p1 or DHA2_152854-t26_1-p1 or DHA2_17132-t26_1-p1

16. Phosphatidylethanolamine transport via ABC system (n-C12:0, periplasm) (PE120abcppc)
   ATP [cytoplasm] + H2O [cytoplasm] + Phosphatidylethanolamine (didodecanoyl, n-C12:0) [cytoplasm] -> ADP [cytoplasm] + H+ [cytoplasm] + Phosphatidylethanolamine (didodecanoyl, n-C12:0) [periplasm] + Phosphate [cytoplasm]
   Genes: DHA2_115052-t26_1-p1 or DHA2_150268-t26_1-p1 or DHA2_152854-t26_1-p1 or DHA2_17132-t26_1-p1

17. Phosphatidylethanolamine transport via ABC system (n-C18:0, periplasm) (PE180abcppc)
   ATP [cytoplasm] + H2O [cytoplasm] + Phosphatidylethanolamine (dioctadecanoyl, n-C18:0) [cytoplasm] -> ADP [cytoplasm] + H+ [cytoplasm] + Phosphatidylethanolamine (dioctadecanoyl, n-C18:0) [periplasm] + Phosphate [cytoplasm]
   Genes: DHA2_115052-t26_1-p1 or DHA2_150268-t26_1-p1 or DHA2_152854-t26_1-p1 or DHA2_17132-t26_1-p1

18. Phosphatidylethanolamine transport via ABC system (n-C18:1, periplasm) (PE181abcppc)
   ATP [cytoplasm] + H2O [cytoplasm] + Phosphatidylethanolamine (dioctadec-11-enoyl, n-C18:1) [cytoplasm] -> ADP [cytoplasm] + H+ [cytoplasm] + Phosphatidylethanolamine (dioctadec-11-enoyl, n-C18:1) [periplasm] + Phosphate [cytoplasm]
   Genes: DHA2_115052-t26_1-p1 or DHA2_150268-t26_1-p1 or DHA2_152854-t26_1-p1 or DHA2_17132-t26_1-p1

19. Chitobiose transport via PEP:Pyr PTS (periplasm) (CHTBSptsppc)
   N,N'-diacetylchitobiose [extracellular] + Phosphoenolpyruvate [cytoplasm] -> Diacetylchitobiose-6-phosphate [cytoplasm] + Pyruvate [cytoplasm]
   Genes: DHA2_9909-t26_1-p1

20. Phosphatidylglycerol transport via ABC system (n-C14:1, periplasm) (PG141abcppc)
   ATP [cytoplasm] + H2O [cytoplasm] + Phosphatidylglycerol (ditetradec-7-enoyl, n-C14:1) [cytoplasm] -> ADP [cytoplasm] + H+ [cytoplasm] + Phosphatidylglycerol (ditetradec-7-enoyl, n-C14:1) [periplasm] + Phosphate [cytoplasm]
   Genes: DHA2_115052-t26_1-p1 or DHA2_150268-t26_1-p1 or DHA2_152854-t26_1-p1 or DHA2_17132-t26_1-p1

21. Phosphatidylglycerol transport via ABC system (n-C18:0, periplasm) (PG180abcppc)
   ATP [cytoplasm] + H2O [cytoplasm] + Phosphatidylglycerol (dioctadecanoyl, n-C18:0) [cytoplasm] -> ADP [cytoplasm] + H+ [cytoplasm] + Phosphatidylglycerol (dioctadecanoyl, n-C18:0) [periplasm] + Phosphate [cytoplasm]
   Genes: DHA2_115052-t26_1-p1 or DHA2_150268-t26_1-p1 or DHA2_152854-t26_1-p1 or DHA2_17132-t26_1-p1

22. Salmochelin S4 transport via ABC system periplasm (SALCHS4abcppc)
   ATP [cytoplasm] + H2O [cytoplasm] + Salmochelin-S4 [cytoplasm] -> ADP [cytoplasm] + H+ [cytoplasm] + Phosphate [cytoplasm] + Salmochelin-S4 [extracellular]
   Genes: DHA2_28379-t26_1-p1

23. Phosphatidylglycerophosphate transport via ABC system (n-C14:0, periplasm) (PGP140abcppc)
   ATP [cytoplasm] + H2O [cytoplasm] + Phosphatidylglycerophosphate (ditetradecanoyl, n-C14:0) [cytoplasm] -> ADP [cytoplasm] + H+ [cytoplasm] + Phosphatidylglycerophosphate (ditetradecanoyl, n-C14:0) [periplasm] + Phosphate [cytoplasm]
   Genes: DHA2_115052-t26_1-p1 or DHA2_150268-t26_1-p1 or DHA2_152854-t26_1-p1 or DHA2_17132-t26_1-p1

24. D-carnitine transport via ABC system (periplasm) (CRNDabcppc)
   ATP [cytoplasm] + D-Carnitine [extracellular] + H2O [cytoplasm] -> ADP [cytoplasm] + D-Carnitine [cytoplasm] + H+ [cytoplasm] + Phosphate [cytoplasm]
   Genes: DHA2_113876-t26_1-p1 or DHA2_151660-t26_1-p1 or DHA2_3470-t26_1-p1 or DHA2_8227-t26_1-p1

25. Isethionate transport via ABC system (periplasm) (ISETACabcppc)
   ATP [cytoplasm] + H2O [cytoplasm] + Isethionic acid [extracellular] -> ADP [cytoplasm] + H+ [cytoplasm] + Isethionic acid [cytoplasm] + Phosphate [cytoplasm]
   Genes: DHA2_42048-t26_1-p1

26. Phosphatidate transport via ABC system (n-C14:1, periplasm) (PA141abcppc)
   ATP [cytoplasm] + H2O [cytoplasm] + 1,2-ditetradec-7-enoyl-sn-glycerol 3-phosphate [cytoplasm] -> ADP [cytoplasm] + H+ [cytoplasm] + 1,2-ditetradec-7-enoyl-sn-glycerol 3-phosphate [periplasm] + Phosphate [cytoplasm]
   Genes: DHA2_115052-t26_1-p1 or DHA2_150268-t26_1-p1 or DHA2_152854-t26_1-p1 or DHA2_17132-t26_1-p1

27. Phosphatidate transport via ABC system (n-C14:0, periplasm) (PA140abcppc)
   ATP [cytoplasm] + H2O [cytoplasm] + 1,2-ditetradecanoyl-sn-glycerol 3-phosphate [cytoplasm] -> ADP [cytoplasm] + H+ [cytoplasm] + 1,2-ditetradecanoyl-sn-glycerol 3-phosphate [periplasm] + Phosphate [cytoplasm]
   Genes: DHA2_115052-t26_1-p1 or DHA2_150268-t26_1-p1 or DHA2_152854-t26_1-p1 or DHA2_17132-t26_1-p1

28. Phosphatidate transport via ABC system (n-C16:0, periplasm) (PA160abcppc)
   ATP [cytoplasm] + H2O [cytoplasm] + 1,2-dihexadecanoyl-sn-glycerol 3-phosphate [cytoplasm] -> ADP [cytoplasm] + H+ [cytoplasm] + 1,2-dihexadecanoyl-sn-glycerol 3-phosphate [periplasm] + Phosphate [cytoplasm]
   Genes: DHA2_115052-t26_1-p1 or DHA2_150268-t26_1-p1 or DHA2_152854-t26_1-p1 or DHA2_17132-t26_1-p1

29. L-ascorbate transport via PEP:Pyr PTS (periplasm) (ASCBptsppc)
   L-Ascorbate [extracellular] + Phosphoenolpyruvate [cytoplasm] -> L-ascorbate-6-phosphate [cytoplasm] + Pyruvate [cytoplasm]
   Genes: DHA2_9909-t26_1-p1

30. Phosphatidylethanolamine transport via ABC system (n-C14:0, periplasm) (PE140abcppc)
   ATP [cytoplasm] + H2O [cytoplasm] + Phosphatidylethanolamine (ditetradecanoyl, n-C14:0) [cytoplasm] -> ADP [cytoplasm] + H+ [cytoplasm] + Phosphatidylethanolamine (ditetradecanoyl, n-C14:0) [periplasm] + Phosphate [cytoplasm]
   Genes: DHA2_115052-t26_1-p1 or DHA2_150268-t26_1-p1 or DHA2_152854-t26_1-p1 or DHA2_17132-t26_1-p1

31. Nitrate transport via ABC system (periplasm) (NO3abcppc), EC 3.6.3.26
   ATP [cytoplasm] + H2O [cytoplasm] + Nitrate [extracellular] -> ADP [cytoplasm] + H+ [cytoplasm] + Nitrate [cytoplasm] + Phosphate [cytoplasm]
   Genes: DHA2_17165-t26_1-p1 and DHA2_17165-t26_1-p1

32. Phosphatidylethanolamine transport via ABC system (n-C16:0, periplasm) (PE160abcppc)
   ATP [cytoplasm] + H2O [cytoplasm] + Phosphatidylethanolamine (dihexadecanoyl, n-C16:0) [cytoplasm] -> ADP [cytoplasm] + H+ [cytoplasm] + Phosphatidylethanolamine (dihexadecanoyl, n-C16:0) [periplasm] + Phosphate [cytoplasm]
   Genes: DHA2_115052-t26_1-p1 or DHA2_150268-t26_1-p1 or DHA2_152854-t26_1-p1 or DHA2_17132-t26_1-p1

33. Chromate transport via ABC system (periplasm) (CRO4abcppc)
   ATP [cytoplasm] + Chromate [extracellular] + H2O [cytoplasm] -> ADP [cytoplasm] + Chromate [cytoplasm] + H+ [cytoplasm] + Phosphate [cytoplasm]
   Genes: DHA2_42048-t26_1-p1

34. Phosphatidylglycerol transport via ABC system (n-C16:0, periplasm) (PG160abcppc)
   ATP [cytoplasm] + H2O [cytoplasm] + Phosphatidylglycerol (dihexadecanoyl, n-C16:0) [cytoplasm] -> ADP [cytoplasm] + H+ [cytoplasm] + Phosphatidylglycerol (dihexadecanoyl, n-C16:0) [periplasm] + Phosphate [cytoplasm]
   Genes: DHA2_115052-t26_1-p1 or DHA2_150268-t26_1-p1 or DHA2_152854-t26_1-p1 or DHA2_17132-t26_1-p1

35. Phosphatidylethanolamine transport via ABC system (n-C16:1, periplasm) (PE161abcppc)
   ATP [cytoplasm] + H2O [cytoplasm] + Phosphatidylethanolamine (dihexadec-9enoyl, n-C16:1) [cytoplasm] -> ADP [cytoplasm] + H+ [cytoplasm] + Phosphatidylethanolamine (dihexadec-9enoyl, n-C16:1) [periplasm] + Phosphate [cytoplasm]
   Genes: DHA2_115052-t26_1-p1 or DHA2_150268-t26_1-p1 or DHA2_152854-t26_1-p1 or DHA2_17132-t26_1-p1

36. Phosphatidylglycerophosphate transport via ABC system (n-C12:0, periplasm) (PGP120abcppc)
   ATP [cytoplasm] + H2O [cytoplasm] + Phosphatidylglycerophosphate (didodecanoyl, n-C12:0) [cytoplasm] -> ADP [cytoplasm] + H+ [cytoplasm] + Phosphatidylglycerophosphate (didodecanoyl, n-C12:0) [periplasm] + Phosphate [cytoplasm]
   Genes: DHA2_115052-t26_1-p1 or DHA2_150268-t26_1-p1 or DHA2_152854-t26_1-p1 or DHA2_17132-t26_1-p1

37. Phosphatidylglycerol transport via ABC system (n-C12:0, periplasm) (PG120abcppc)
   ATP [cytoplasm] + H2O [cytoplasm] + Phosphatidylglycerol (didodecanoyl, n-C12:0) [cytoplasm] -> ADP [cytoplasm] + H+ [cytoplasm] + Phosphatidylglycerol (didodecanoyl, n-C12:0) [periplasm] + Phosphate [cytoplasm]
   Genes: DHA2_115052-t26_1-p1 or DHA2_150268-t26_1-p1 or DHA2_152854-t26_1-p1 or DHA2_17132-t26_1-p1

38. Phosphatidylglycerophosphate transport via ABC system (n-C14:1, periplasm) (PGP141abcppc)
   ATP [cytoplasm] + H2O [cytoplasm] + Phosphatidylglycerophosphate (ditetradec-7-enoyl, n-C14:1) [cytoplasm] -> ADP [cytoplasm] + H+ [cytoplasm] + Phosphatidylglycerophosphate (ditetradec-7-enoyl, n-C14:1) [periplasm] + Phosphate [cytoplasm]
   Genes: DHA2_115052-t26_1-p1 or DHA2_150268-t26_1-p1 or DHA2_152854-t26_1-p1 or DHA2_17132-t26_1-p1

39. Phosphatidylglycerol transport via ABC system (n-C14:0, periplasm) (PG140abcppc)
   ATP [cytoplasm] + H2O [cytoplasm] + Phosphatidylglycerol (ditetradecanoyl, n-C14:0) [cytoplasm] -> ADP [cytoplasm] + H+ [cytoplasm] + Phosphatidylglycerol (ditetradecanoyl, n-C14:0) [periplasm] + Phosphate [cytoplasm]
   Genes: DHA2_115052-t26_1-p1 or DHA2_150268-t26_1-p1 or DHA2_152854-t26_1-p1 or DHA2_17132-t26_1-p1

40. Phosphatidylglycerol transport via ABC system (n-C18:1, periplasm) (PG181abcppc)
   ATP [cytoplasm] + H2O [cytoplasm] + Phosphatidylglycerol (dioctadec-11-enoyl, n-C18:1) [cytoplasm] -> ADP [cytoplasm] + H+ [cytoplasm] + Phosphatidylglycerol (dioctadec-11-enoyl, n-C18:1) [periplasm] + Phosphate [cytoplasm]
   Genes: DHA2_115052-t26_1-p1 or DHA2_150268-t26_1-p1 or DHA2_152854-t26_1-p1 or DHA2_17132-t26_1-p1

41. Phosphatidylglycerophosphate transport via ABC system (n-C16:1, periplasm) (PGP161abcppc)
   ATP [cytoplasm] + H2O [cytoplasm] + Phosphatidylglycerophosphate (dihexadec-9-enoyl, n-C16:1) [cytoplasm] -> ADP [cytoplasm] + H+ [cytoplasm] + Phosphatidylglycerophosphate (dihexadec-9-enoyl, n-C16:1) [periplasm] + Phosphate [cytoplasm]
   Genes: DHA2_115052-t26_1-p1 or DHA2_150268-t26_1-p1 or DHA2_152854-t26_1-p1 or DHA2_17132-t26_1-p1

42. Phosphatidylglycerophosphate transport via ABC system (n-C18:0, periplasm) (PGP180abcppc)
   ATP [cytoplasm] + H2O [cytoplasm] + Phosphatidylglycerophosphate (dioctadecanoyl, n-C18:0) [cytoplasm] -> ADP [cytoplasm] + H+ [cytoplasm] + Phosphatidylglycerophosphate (dioctadecanoyl, n-C18:0) [periplasm] + Phosphate [cytoplasm]
   Genes: DHA2_115052-t26_1-p1 or DHA2_150268-t26_1-p1 or DHA2_152854-t26_1-p1 or DHA2_17132-t26_1-p1

43. KDO(2)-lipid IV A transport via ABC system (periplasm) (K2L4Aabcppc)
   ATP [cytoplasm] + H2O [cytoplasm] + KDO(2)-lipid IV(A) [cytoplasm] -> ADP [cytoplasm] + H+ [cytoplasm] + KDO(2)-lipid IV(A) [extracellular] + Phosphate [cytoplasm]
   Genes: DHA2_115052-t26_1-p1 or DHA2_150268-t26_1-p1 or DHA2_17132-t26_1-p1

44. Phosphatidylserine transport via ABC system (n-C18:1, periplasm) (PS181abcppc)
   ATP [cytoplasm] + H2O [cytoplasm] + Phosphatidylserine (dioctadec-11-enoyl, n-C18:1) [cytoplasm] -> ADP [cytoplasm] + H+ [cytoplasm] + Phosphate [cytoplasm] + Phosphatidylserine (dioctadec-11-enoyl, n-C18:1) [periplasm]
   Genes: DHA2_17132-t26_1-p1

45. Phosphatidylserine transport via ABC system (n-C14:0, periplasm) (PS140abcppc)
   ATP [cytoplasm] + H2O [cytoplasm] + Phosphatidylserine (ditetradecanoyl, n-C14:0) [cytoplasm] -> ADP [cytoplasm] + H+ [cytoplasm] + Phosphate [cytoplasm] + Phosphatidylserine (ditetradecanoyl, n-C14:0) [periplasm]
   Genes: DHA2_17132-t26_1-p1

46. Phosphatidate transport via ABC system (n-C16:1, periplasm) (PA161abcppc)
   ATP [cytoplasm] + H2O [cytoplasm] + 1,2-dihexadec-9-enoyl-sn-glycerol 3-phosphate [cytoplasm] -> ADP [cytoplasm] + H+ [cytoplasm] + 1,2-dihexadec-9-enoyl-sn-glycerol 3-phosphate [periplasm] + Phosphate [cytoplasm]
   Genes: DHA2_115052-t26_1-p1 or DHA2_150268-t26_1-p1 or DHA2_152854-t26_1-p1 or DHA2_17132-t26_1-p1

47. Phosphatidylserine transport via ABC system (n-C18:0, periplasm) (PS180abcppc)
   ATP [cytoplasm] + H2O [cytoplasm] + Phosphatidylserine (dioctadecanoyl, n-C18:0) [cytoplasm] -> ADP [cytoplasm] + H+ [cytoplasm] + Phosphate [cytoplasm] + Phosphatidylserine (dioctadecanoyl, n-C18:0) [periplasm]
   Genes: DHA2_17132-t26_1-p1

48. Sulfite transport via ABC system (periplasm) (SO3abcppc)
   ATP [cytoplasm] + H2O [cytoplasm] + Sulfite [extracellular] -> ADP [cytoplasm] + H+ [cytoplasm] + Phosphate [cytoplasm] + Sulfite [cytoplasm]
   Genes: DHA2_42048-t26_1-p1

Genes: DHA2_115052-t26_1-p1, DHA2_150268-t26_1-p1, DHA2_152854-t26_1-p1, DHA2_17132-t26_1-p1, DHA2_9909-t26_1-p1, DHA2_28379-t26_1-p1, DHA2_42048-t26_1-p1, DHA2_113876-t26_1-p1, DHA2_151660-t26_1-p1, DHA2_3470-t26_1-p1, DHA2_8227-t26_1-p1, DHA2_17165-t26_1-p1